# Metabolic pathways - Bacillus sp. Pc3 (part 1 of 7)
KEGG pathway bacp01100
Organism: Bacillus sp. Pc3 (Prokaryotes > Bacteria > Bacilli > Bacillus)
Genes are placed on KEGG's reference pathway by orthology. The organism may not use every step.
Only part of this genome's gene assignments is listed here.
Class: Pathway map

## Fatty acid biosynthesis, elongation (module M00083, complete in this genome)
(1) Acetyl-[acyl-carrier protein] + Malonyl-[acyl-carrier protein] <=> Acetoacetyl-[acp]. Reaction R04355.
(2) Acetoacetyl-[acp] <=> (3R)-3-Hydroxybutanoyl-[acyl-carrier protein]. (3R)-3-Hydroxybutanoyl-[acyl-carrier protein] + NADP+ <=> Acetoacetyl-[acp] + NADPH + H+ (R04533, EC 1.1.1.100). Catalysed by 3-oxoacyl-[acyl-carrier protein] reductase: SB24_01835.
(3) (3R)-3-Hydroxybutanoyl-[acyl-carrier protein] <=> But-2-enoyl-[acyl-carrier protein]. Reaction R04428.
(4) But-2-enoyl-[acyl-carrier protein] <=> Butyryl-[acp]. Butyryl-[acp] + NAD+ <=> But-2-enoyl-[acyl-carrier protein] + NADH + H+ (R04429, EC 1.3.1.9). Catalysed by enoyl-[acyl-carrier protein] reductase I: SB24_04005. Alternatively: Butyryl-[acp] + NADP+ <=> But-2-enoyl-[acyl-carrier protein] + NADPH + H+ (R04430, EC 1.3.1.10, 1.3.1.104). Catalysed by enoyl-[acyl-carrier protein] reductase I: SB24_04005; enoyl-[acyl-carrier protein] reductase III: SB24_05545.
(5) Butyryl-[acp] + Malonyl-[acyl-carrier protein] <=> 3-Oxohexanoyl-[acp]. Reaction R04952.
(6) 3-Oxohexanoyl-[acp] <=> (3R)-3-Hydroxyhexanoyl-[acyl-carrier protein]. (3R)-3-Hydroxyhexanoyl-[acyl-carrier protein] + NADP+ <=> 3-Oxohexanoyl-[acp] + NADPH + H+ (R04953, EC 1.1.1.100). Catalysed by 3-oxoacyl-[acyl-carrier protein] reductase: SB24_01835.
(7) (3R)-3-Hydroxyhexanoyl-[acyl-carrier protein] <=> trans-Hex-2-enoyl-[acp]. Reaction R04954.
(8) trans-Hex-2-enoyl-[acp] <=> Hexanoyl-[acp]. Hexanoyl-[acp] + NAD+ <=> trans-Hex-2-enoyl-[acp] + NADH + H+ (R04955, EC 1.3.1.9). Catalysed by enoyl-[acyl-carrier protein] reductase I: SB24_04005. Alternatively: Hexanoyl-[acp] + NADP+ <=> trans-Hex-2-enoyl-[acp] + NADPH + H+ (R04956, EC 1.3.1.10, 1.3.1.104). Catalysed by enoyl-[acyl-carrier protein] reductase I: SB24_04005; enoyl-[acyl-carrier protein] reductase III: SB24_05545.
(9) Hexanoyl-[acp] + Malonyl-[acyl-carrier protein] <=> 3-Oxooctanoyl-[acp]. Reaction R04957.
(10) 3-Oxooctanoyl-[acp] <=> (3R)-3-Hydroxyoctanoyl-[acyl-carrier protein]. (3R)-3-Hydroxyoctanoyl-[acyl-carrier protein] + NADP+ <=> 3-Oxooctanoyl-[acp] + NADPH + H+ (R04536, EC 1.1.1.100). Catalysed by 3-oxoacyl-[acyl-carrier protein] reductase: SB24_01835.
(11) (3R)-3-Hydroxyoctanoyl-[acyl-carrier protein] <=> trans-Oct-2-enoyl-[acp]. Reaction R04537.
(12) trans-Oct-2-enoyl-[acp] <=> Octanoyl-[acp]. Octanoyl-[acp] + NAD+ <=> trans-Oct-2-enoyl-[acp] + NADH + H+ (R04958, EC 1.3.1.9). Catalysed by enoyl-[acyl-carrier protein] reductase I: SB24_04005. Alternatively: Octanoyl-[acp] + NADP+ <=> trans-Oct-2-enoyl-[acp] + NADPH + H+ (R04959, EC 1.3.1.10, 1.3.1.104). Catalysed by enoyl-[acyl-carrier protein] reductase I: SB24_04005; enoyl-[acyl-carrier protein] reductase III: SB24_05545.
(13) Octanoyl-[acp] + Malonyl-[acyl-carrier protein] <=> 3-Oxodecanoyl-[acp]. Reaction R04960.
(14) 3-Oxodecanoyl-[acp] <=> (3R)-3-Hydroxydecanoyl-[acyl-carrier protein]. (3R)-3-Hydroxydecanoyl-[acyl-carrier protein] + NADP+ <=> 3-Oxodecanoyl-[acp] + NADPH (R04534, EC 1.1.1.100). Catalysed by 3-oxoacyl-[acyl-carrier protein] reductase: SB24_01835.
(15) (3R)-3-Hydroxydecanoyl-[acyl-carrier protein] <=> trans-Dec-2-enoyl-[acp]. Reaction R04535.
(16) trans-Dec-2-enoyl-[acp] <=> Decanoyl-[acp]. Decanoyl-[acp] + NAD+ <=> trans-Dec-2-enoyl-[acp] + NADH + H+ (R04961, EC 1.3.1.9). Catalysed by enoyl-[acyl-carrier protein] reductase I: SB24_04005. Alternatively: Decanoyl-[acp] + NADP+ <=> trans-Dec-2-enoyl-[acp] + NADPH + H+ (R04962, EC 1.3.1.10, 1.3.1.104). Catalysed by enoyl-[acyl-carrier protein] reductase I: SB24_04005; enoyl-[acyl-carrier protein] reductase III: SB24_05545.
(17) Decanoyl-[acp] + Malonyl-[acyl-carrier protein] <=> 3-Oxododecanoyl-[acp]. Reaction R04963.
(18) 3-Oxododecanoyl-[acp] <=> (3R)-3-Hydroxydodecanoyl-[acyl-carrier protein]. (3R)-3-Hydroxydodecanoyl-[acyl-carrier protein] + NADP+ <=> 3-Oxododecanoyl-[acp] + NADPH + H+ (R04964, EC 1.1.1.100). Catalysed by 3-oxoacyl-[acyl-carrier protein] reductase: SB24_01835.
(19) (3R)-3-Hydroxydodecanoyl-[acyl-carrier protein] <=> trans-Dodec-2-enoyl-[acp]. Reaction R04965.
(20) trans-Dodec-2-enoyl-[acp] <=> Dodecanoyl-[acyl-carrier protein]. Dodecanoyl-[acyl-carrier protein] + NAD+ <=> trans-Dodec-2-enoyl-[acp] + NADH + H+ (R04724, EC 1.3.1.9). Catalysed by enoyl-[acyl-carrier protein] reductase I: SB24_04005. Alternatively: Dodecanoyl-[acyl-carrier protein] + NADP+ <=> trans-Dodec-2-enoyl-[acp] + NADPH + H+ (R04725, EC 1.3.1.10, 1.3.1.104). Catalysed by enoyl-[acyl-carrier protein] reductase I: SB24_04005; enoyl-[acyl-carrier protein] reductase III: SB24_05545.
(21) Dodecanoyl-[acyl-carrier protein] + Malonyl-[acyl-carrier protein] <=> 3-Oxotetradecanoyl-[acp]. Reaction R04726.
(22) 3-Oxotetradecanoyl-[acp] <=> (3R)-3-Hydroxytetradecanoyl-[acyl-carrier protein]. (3R)-3-Hydroxytetradecanoyl-[acyl-carrier protein] + NADP+ <=> 3-Oxotetradecanoyl-[acp] + NADPH + H+ (R04566, EC 1.1.1.100). Catalysed by 3-oxoacyl-[acyl-carrier protein] reductase: SB24_01835.
(23) (3R)-3-Hydroxytetradecanoyl-[acyl-carrier protein] <=> trans-Tetradec-2-enoyl-[acp]. Reaction R04568.
(24) trans-Tetradec-2-enoyl-[acp] <=> Tetradecanoyl-[acp]. Tetradecanoyl-[acp] + NAD+ <=> trans-Tetradec-2-enoyl-[acp] + NADH + H+ (R04966, EC 1.3.1.9). Catalysed by enoyl-[acyl-carrier protein] reductase I: SB24_04005. Alternatively: Tetradecanoyl-[acp] + NADP+ <=> trans-Tetradec-2-enoyl-[acp] + NADPH + H+ (R04967, EC 1.3.1.10, 1.3.1.104). Catalysed by enoyl-[acyl-carrier protein] reductase I: SB24_04005; enoyl-[acyl-carrier protein] reductase III: SB24_05545.
(25) Tetradecanoyl-[acp] + Malonyl-[acyl-carrier protein] <=> 3-Oxohexadecanoyl-[acp]. Reaction R04968.
(26) 3-Oxohexadecanoyl-[acp] <=> (3R)-3-Hydroxypalmitoyl-[acyl-carrier protein]. (3R)-3-Hydroxypalmitoyl-[acyl-carrier protein] + NADP+ <=> 3-Oxohexadecanoyl-[acp] + NADPH + H+ (R04543, EC 1.1.1.100). Catalysed by 3-oxoacyl-[acyl-carrier protein] reductase: SB24_01835.
(27) (3R)-3-Hydroxypalmitoyl-[acyl-carrier protein] <=> trans-Hexadec-2-enoyl-[acp]. Reaction R04544.
(28) trans-Hexadec-2-enoyl-[acp] <=> Hexadecanoyl-[acp]. Hexadecanoyl-[acp] + NAD+ <=> trans-Hexadec-2-enoyl-[acp] + NADH + H+ (R04969, EC 1.3.1.9). Catalysed by enoyl-[acyl-carrier protein] reductase I: SB24_04005. Alternatively: Hexadecanoyl-[acp] + NADP+ <=> trans-Hexadec-2-enoyl-[acp] + NADPH + H+ (R04970, EC 1.3.1.10, 1.3.1.104). Catalysed by enoyl-[acyl-carrier protein] reductase I: SB24_04005; enoyl-[acyl-carrier protein] reductase III: SB24_05545.

## Tetrahydrofolate biosynthesis, GTP => THF (module M00126, complete in this genome)
(1) GTP <=> Formamidopyrimidine nucleoside triphosphate. GTP + H2O <=> Formamidopyrimidine nucleoside triphosphate (R00428, EC 3.5.4.16). Catalysed by GTP cyclohydrolase IA: SB24_18245.
(2) Formamidopyrimidine nucleoside triphosphate <=> 2,5-Diaminopyrimidine nucleoside triphosphate. Formamidopyrimidine nucleoside triphosphate + H2O <=> 2,5-Diaminopyrimidine nucleoside triphosphate + Formate (R05046, EC 3.5.4.16). Catalysed by GTP cyclohydrolase IA: SB24_18245.
(3) 2,5-Diaminopyrimidine nucleoside triphosphate <=> 2,5-Diamino-6-(5'-triphosphoryl-3',4'-trihydroxy-2'-oxopentyl)-amino-4-oxopyrimidine (R05048, EC 3.5.4.16). Catalysed by GTP cyclohydrolase IA: SB24_18245.
(4) 2,5-Diamino-6-(5'-triphosphoryl-3',4'-trihydroxy-2'-oxopentyl)-amino-4-oxopyrimidine <=> 7,8-Dihydroneopterin 3'-triphosphate. 7,8-Dihydroneopterin 3'-triphosphate + H2O <=> 2,5-Diamino-6-(5'-triphosphoryl-3',4'-trihydroxy-2'-oxopentyl)-amino-4-oxopyrimidine (R04639, EC 3.5.4.16). Catalysed by GTP cyclohydrolase IA: SB24_18245.
(5) 7,8-Dihydroneopterin 3'-triphosphate <=> Dihydroneopterin phosphate. Reaction R04638.
(6) Dihydroneopterin phosphate <=> 7,8-Dihydroneopterin. Reaction R04621.
  Alternative to steps 5-6: 7,8-Dihydroneopterin 3'-triphosphate <=> 7,8-Dihydroneopterin. 7,8-Dihydroneopterin 3'-triphosphate + 3 H2O <=> 7,8-Dihydroneopterin + 3 Orthophosphate (R04620, EC 3.1.3.1). Catalysed by alkaline phosphatase: SB24_05045; alkaline phosphatase D: SB24_08340.
(7) 7,8-Dihydroneopterin <=> 6-(Hydroxymethyl)-7,8-dihydropterin. 7,8-Dihydroneopterin <=> Glycolaldehyde + 6-(Hydroxymethyl)-7,8-dihydropterin (R03504, EC 4.1.2.25). Catalysed by 7,8-dihydroneopterin aldolase/epimerase/oxygenase: SB24_09295.
(8) 6-(Hydroxymethyl)-7,8-dihydropterin <=> 6-Hydroxymethyl-7,8-dihydropterin diphosphate. ATP + 6-(Hydroxymethyl)-7,8-dihydropterin <=> AMP + 6-Hydroxymethyl-7,8-dihydropterin diphosphate (R03503, EC 2.7.6.3). Catalysed by 2-amino-4-hydroxy-6-hydroxymethyldihydropteridine diphosphokinase: SB24_09290.
(9) From the product of step 7: 6-(Hydroxymethyl)-7,8-dihydropterin <=> Dihydropteroate. 6-(Hydroxymethyl)-7,8-dihydropterin + 4-Aminobenzoate <=> Dihydropteroate + H2O (R03066, EC 2.5.1.15). Catalysed by dihydropteroate synthase: SB24_09300.
(10) From the product of step 8: 6-Hydroxymethyl-7,8-dihydropterin diphosphate <=> Dihydropteroate. 6-Hydroxymethyl-7,8-dihydropterin diphosphate + 4-Aminobenzoate <=> Diphosphate + Dihydropteroate (R03067, EC 2.5.1.15). Catalysed by dihydropteroate synthase: SB24_09300.
(11) Dihydropteroate <=> Dihydrofolate. ATP + Dihydropteroate + L-Glutamate <=> ADP + Orthophosphate + Dihydrofolate (R02237, EC 6.3.2.12, 6.3.2.17). Catalysed by dihydrofolate synthase / folylpolyglutamate synthase: SB24_16130.
(12) Dihydrofolate <=> Tetrahydrofolate. Tetrahydrofolate + NAD+ <=> Dihydrofolate + NADH + H+ (R00936, EC 1.5.1.3). Catalysed by dihydrofolate reductase: SB24_18720. Alternatively: Tetrahydrofolate + NADP+ <=> Dihydrofolate + NADPH + H+ (R00939, EC 1.5.1.3). Catalysed by dihydrofolate reductase: SB24_18720.

## De novo purine biosynthesis, PRPP + glutamine => IMP (module M00048, complete in this genome)
(1) 5-Phospho-alpha-D-ribose 1-diphosphate + L-Glutamine <=> 5-Phosphoribosylamine. 5-Phosphoribosylamine + Diphosphate + L-Glutamate <=> L-Glutamine + 5-Phospho-alpha-D-ribose 1-diphosphate + H2O (R01072, EC 2.4.2.14). Catalysed by amidophosphoribosyltransferase: SB24_06415.
(2) 5-Phosphoribosylamine <=> 5'-Phosphoribosylglycinamide. ATP + 5-Phosphoribosylamine + Glycine <=> ADP + Orthophosphate + 5'-Phosphoribosylglycinamide (R04144, EC 6.3.4.13). Catalysed by phosphoribosylamine---glycine ligase: SB24_06395.
(3) 5'-Phosphoribosylglycinamide <=> 5'-Phosphoribosyl-N-formylglycinamide. 10-Formyltetrahydrofolate + 5'-Phosphoribosylglycinamide <=> Tetrahydrofolate + 5'-Phosphoribosyl-N-formylglycinamide (R04325, EC 2.1.2.2). Catalysed by phosphoribosylglycinamide formyltransferase 1: SB24_06405. Alternatively: Formate + ATP + 5'-Phosphoribosylglycinamide <=> ADP + Orthophosphate + 5'-Phosphoribosyl-N-formylglycinamide (R06974, EC 6.3.1.21). Catalysed by phosphoribosylglycinamide formyltransferase 2: purT (SB24_08460).
(4) 5'-Phosphoribosyl-N-formylglycinamide <=> 2-(Formamido)-N1-(5'-phosphoribosyl)acetamidine. ATP + 5'-Phosphoribosyl-N-formylglycinamide + L-Glutamine + H2O <=> ADP + Orthophosphate + 2-(Formamido)-N1-(5'-phosphoribosyl)acetamidine + L-Glutamate (R04463, EC 6.3.5.3). Catalysed by phosphoribosylformylglycinamidine synthase subunit PurS: SB24_06430; phosphoribosylformylglycinamidine synthase subunit PurQ / glutaminase: SB24_06425; phosphoribosylformylglycinamidine synthase subunit PurL: SB24_06420.
(5) 2-(Formamido)-N1-(5'-phosphoribosyl)acetamidine <=> Aminoimidazole ribotide. ATP + 2-(Formamido)-N1-(5'-phosphoribosyl)acetamidine <=> ADP + Orthophosphate + Aminoimidazole ribotide (R04208, EC 6.3.3.1). Catalysed by phosphoribosylformylglycinamidine cyclo-ligase: SB24_06410.
(6) Aminoimidazole ribotide <=> 5-Carboxyamino-1-(5-phospho-D-ribosyl)imidazole. ATP + Aminoimidazole ribotide + HCO3- <=> ADP + Orthophosphate + 5-Carboxyamino-1-(5-phospho-D-ribosyl)imidazole (R07404, EC 6.3.4.18). Catalysed by 5-(carboxyamino)imidazole ribonucleotide synthase: SB24_06445.
(7) 5-Carboxyamino-1-(5-phospho-D-ribosyl)imidazole <=> 1-(5-Phospho-D-ribosyl)-5-amino-4-imidazolecarboxylate (R07405, EC 5.4.99.18). Catalysed by 5-(carboxyamino)imidazole ribonucleotide mutase: SB24_06450.
(8) 1-(5-Phospho-D-ribosyl)-5-amino-4-imidazolecarboxylate <=> 1-(5'-Phosphoribosyl)-5-amino-4-(N-succinocarboxamide)-imidazole. ATP + 1-(5-Phospho-D-ribosyl)-5-amino-4-imidazolecarboxylate + L-Aspartate <=> ADP + Orthophosphate + 1-(5'-Phosphoribosyl)-5-amino-4-(N-succinocarboxamide)-imidazole (R04591, EC 6.3.2.6). Catalysed by phosphoribosylaminoimidazole-succinocarboxamide synthase: SB24_06435.
(9) 1-(5'-Phosphoribosyl)-5-amino-4-(N-succinocarboxamide)-imidazole <=> 1-(5'-Phosphoribosyl)-5-amino-4-imidazolecarboxamide. 1-(5'-Phosphoribosyl)-5-amino-4-(N-succinocarboxamide)-imidazole <=> Fumarate + 1-(5'-Phosphoribosyl)-5-amino-4-imidazolecarboxamide (R04559, EC 4.3.2.2). Catalysed by adenylosuccinate lyase: SB24_06440.
(10) 1-(5'-Phosphoribosyl)-5-amino-4-imidazolecarboxamide <=> 1-(5'-Phosphoribosyl)-5-formamido-4-imidazolecarboxamide. 10-Formyltetrahydrofolate + 1-(5'-Phosphoribosyl)-5-amino-4-imidazolecarboxamide <=> Tetrahydrofolate + 1-(5'-Phosphoribosyl)-5-formamido-4-imidazolecarboxamide (R04560, EC 2.1.2.3). Catalysed by phosphoribosylaminoimidazolecarboxamide formyltransferase / IMP cyclohydrolase: purH (SB24_06400).
(11) 1-(5'-Phosphoribosyl)-5-formamido-4-imidazolecarboxamide <=> IMP. IMP + H2O <=> 1-(5'-Phosphoribosyl)-5-formamido-4-imidazolecarboxamide (R01127, EC 3.5.4.10). Catalysed by phosphoribosylaminoimidazolecarboxamide formyltransferase / IMP cyclohydrolase: purH.

## Pentose phosphate pathway (Pentose phosphate cycle) (module M00004, complete in this genome)
(1) beta-D-Glucose 6-phosphate <=> D-Glucono-1,5-lactone 6-phosphate. beta-D-Glucose 6-phosphate + NADP+ <=> D-Glucono-1,5-lactone 6-phosphate + NADPH + H+ (R02736, EC 1.1.1.363, 1.1.1.49). Catalysed by glucose-6-phosphate 1-dehydrogenase: SB24_17645. Alternatively: beta-D-Glucose 6-phosphate + NAD+ <=> D-Glucono-1,5-lactone 6-phosphate + NADH + H+ (R10907, EC 1.1.1.363). Catalysed by glucose-6-phosphate 1-dehydrogenase: SB24_17645.
(2) D-Glucono-1,5-lactone 6-phosphate <=> 6-Phospho-D-gluconate. D-Glucono-1,5-lactone 6-phosphate + H2O <=> 6-Phospho-D-gluconate (R02035, EC 3.1.1.31). Catalysed by 6-phosphogluconolactonase: SB24_03275.
(3) 6-Phospho-D-gluconate <=> D-Ribulose 5-phosphate. 6-Phospho-D-gluconate + NADP+ <=> D-Ribulose 5-phosphate + CO2 + NADPH + H+ (R01528, EC 1.1.1.44). Catalysed by 6-phosphogluconate dehydrogenase: SB24_17640. Alternatively: 6-Phospho-D-gluconate + NAD+ <=> D-Ribulose 5-phosphate + CO2 + NADH + H+ (R10221, EC 1.1.1.343). Catalysed by 6-phosphogluconate dehydrogenase: SB24_17640.
(4) D-Ribulose 5-phosphate <=> D-Xylulose 5-phosphate (R01529, EC 5.1.3.1). Catalysed by ribulose-phosphate 3-epimerase: SB24_01895.
(5) From the product of step 3: D-Ribulose 5-phosphate <=> D-Ribose 5-phosphate. D-Ribose 5-phosphate <=> D-Ribulose 5-phosphate (R01056, EC 5.3.1.6). Catalysed by ribose 5-phosphate isomerase B: SB24_11660.
(6) D-Ribose 5-phosphate + D-Xylulose 5-phosphate <=> Sedoheptulose 7-phosphate + D-Glyceraldehyde 3-phosphate. Sedoheptulose 7-phosphate + D-Glyceraldehyde 3-phosphate <=> D-Ribose 5-phosphate + D-Xylulose 5-phosphate (R01641, EC 2.2.1.1). Catalysed by transketolase: SB24_00840.
(7) Sedoheptulose 7-phosphate + D-Glyceraldehyde 3-phosphate <=> D-Erythrose 4-phosphate + D-Fructose 6-phosphate (R08575, EC 2.2.1.2). Catalysed by transaldolase: SB24_11565.
(8) D-Erythrose 4-phosphate + D-Xylulose 5-phosphate <=> D-Fructose 6-phosphate + D-Glyceraldehyde 3-phosphate. D-Fructose 6-phosphate + D-Glyceraldehyde 3-phosphate <=> D-Erythrose 4-phosphate + D-Xylulose 5-phosphate (R01067, EC 2.2.1.1). Catalysed by transketolase: SB24_00840.
(9) D-Fructose 6-phosphate <=> alpha-D-Glucose 6-phosphate. alpha-D-Glucose 6-phosphate <=> D-Fructose 6-phosphate (R13199, EC 5.3.1.9). Catalysed by glucose-6-phosphate isomerase: SB24_14525.
(10) alpha-D-Glucose 6-phosphate <=> beta-D-Glucose 6-phosphate (R02739, EC 5.3.1.9). Catalysed by glucose-6-phosphate isomerase: SB24_14525.

## Citrate cycle (TCA cycle, Krebs cycle) (module M00009, complete in this genome)
(1) Acetyl-CoA + Oxaloacetate <=> Citrate. Citrate + CoA <=> Acetyl-CoA + H2O + Oxaloacetate (R00351, EC 2.3.3.1, 2.3.3.5). Catalysed by citrate synthase: SB24_05030, SB24_15580, SB24_17515.
(2) Citrate <=> Isocitrate. Citrate <=> cis-Aconitate + H2O (R01325, EC 4.2.1.3). Catalysed by aconitate hydratase: SB24_00785. Then: Isocitrate <=> cis-Aconitate + H2O (R01900, EC 4.2.1.3). Catalysed by aconitate hydratase: SB24_00785. Alternatively: Citrate <=> Isocitrate (R01324, EC 4.2.1.3). Catalysed by aconitate hydratase: SB24_00785.
(3) Isocitrate <=> 2-Oxoglutarate. Isocitrate + NADP+ <=> Oxalosuccinate + NADPH + H+ (R01899, EC 1.1.1.42). Catalysed by isocitrate dehydrogenase: SB24_15585. Then: Oxalosuccinate <=> 2-Oxoglutarate + CO2 (R00268, EC 1.1.1.42). Catalysed by isocitrate dehydrogenase: SB24_15585. Alternatively: Isocitrate + NADP+ <=> 2-Oxoglutarate + CO2 + NADPH + H+ (R00267, EC 1.1.1.42). Catalysed by isocitrate dehydrogenase: SB24_15585.
(4) 2-Oxoglutarate + Enzyme N6-(lipoyl)lysine => [Dihydrolipoyllysine-residue succinyltransferase] S-succinyldihydrolipoyllysine. 2-Oxoglutarate + Thiamin diphosphate <=> 3-Carboxy-1-hydroxypropyl-ThPP + CO2 (R00621, EC 1.2.4.2). Catalysed by 2-oxoglutarate dehydrogenase E1 component: SB24_19130. Then: 3-Carboxy-1-hydroxypropyl-ThPP + Enzyme N6-(lipoyl)lysine <=> [Dihydrolipoyllysine-residue succinyltransferase] S-succinyldihydrolipoyllysine + Thiamin diphosphate (R03316, EC 1.2.4.2). Catalysed by 2-oxoglutarate dehydrogenase E1 component: SB24_19130. Alternatively: 2-Oxoglutarate + Enzyme N6-(lipoyl)lysine <=> [Dihydrolipoyllysine-residue succinyltransferase] S-succinyldihydrolipoyllysine + CO2 (R01700, EC 1.2.4.2). Catalysed by 2-oxoglutarate dehydrogenase E1 component: SB24_19130.
(5) [Dihydrolipoyllysine-residue succinyltransferase] S-succinyldihydrolipoyllysine => Succinyl-CoA + Enzyme N6-(dihydrolipoyl)lysine. Succinyl-CoA + Enzyme N6-(dihydrolipoyl)lysine <=> CoA + [Dihydrolipoyllysine-residue succinyltransferase] S-succinyldihydrolipoyllysine (R02570, EC 2.3.1.61). Catalysed by 2-oxoglutarate dehydrogenase E2 component (dihydrolipoamide succinyltransferase): SB24_19135.
(6) Enzyme N6-(dihydrolipoyl)lysine <=> Enzyme N6-(lipoyl)lysine. Enzyme N6-(dihydrolipoyl)lysine + NAD+ <=> Enzyme N6-(lipoyl)lysine + NADH + H+ (R07618, EC 1.8.1.4). Catalysed by dihydrolipoyl dehydrogenase: SB24_02465, acoL (SB24_05750), SB24_17555.
(7) Succinyl-CoA <=> Succinate. ATP + Succinate + CoA <=> ADP + Orthophosphate + Succinyl-CoA (R00405, EC 6.2.1.5). Catalysed by succinyl-CoA synthetase alpha subunit: SB24_01740; succinyl-CoA synthetase beta subunit: sucC (SB24_01745).
(8) Succinate <=> Fumarate. Quinone + Succinate <=> Hydroquinone + Fumarate (R02164, EC 1.3.5.1). Catalysed by succinate dehydrogenase flavoprotein subunit: sdhA (SB24_15915); succinate dehydrogenase iron-sulfur subunit: sdhB (SB24_15920); succinate dehydrogenase cytochrome b subunit: SB24_15910.
(9) Fumarate <=> (S)-Malate. (S)-Malate <=> Fumarate + H2O (R01082, EC 4.2.1.2). Catalysed by fumarate hydratase, class II: SB24_13660.
(10) (S)-Malate <=> Oxaloacetate. (S)-Malate + NAD+ <=> Oxaloacetate + NADH + H+ (R00342, EC 1.1.1.37). Catalysed by malate dehydrogenase: SB24_15590.

## Methionine salvage pathway (module M00034, complete in this genome)
(1) L-Methionine <=> S-Adenosyl-L-methionine. Orthophosphate + Diphosphate + S-Adenosyl-L-methionine <=> ATP + L-Methionine + H2O (R00177, EC 2.5.1.6). Catalysed by S-adenosylmethionine synthetase: SB24_14950.
(2) S-Adenosyl-L-methionine <=> S-Adenosylmethioninamine. S-Adenosyl-L-methionine + H+ <=> S-Adenosylmethioninamine + CO2 (R00178, EC 4.1.1.50). Catalysed by S-adenosylmethionine decarboxylase: SB24_15645.
(3) S-Adenosylmethioninamine <=> 5'-Methylthioadenosine. S-Adenosylmethioninamine + Putrescine <=> 5'-Methylthioadenosine + Spermidine (R01920, EC 2.5.1.16). Catalysed by spermidine synthase: SB24_11385.
(4) 5'-Methylthioadenosine <=> 5-Methylthio-D-ribose. 5'-Methylthioadenosine + H2O <=> Adenine + 5-Methylthio-D-ribose (R01401, EC 3.2.2.9). Catalysed by adenosylhomocysteine nucleosidase: SB24_16510.
(5) 5-Methylthio-D-ribose <=> S-Methyl-5-thio-D-ribose 1-phosphate. ATP + 5-Methylthio-D-ribose <=> ADP + S-Methyl-5-thio-D-ribose 1-phosphate (R04143, EC 2.7.1.100). Catalysed by 5-methylthioribose kinase: mtnK (SB24_03045).
  Alternative to steps 4-5: 5'-Methylthioadenosine <=> S-Methyl-5-thio-D-ribose 1-phosphate. 5'-Methylthioadenosine + Orthophosphate <=> Adenine + S-Methyl-5-thio-D-ribose 1-phosphate (R01402, EC 2.4.2.28). Catalysed by purine-nucleoside/S-methyl-5'-thioadenosine phosphorylase / adenosine deaminase: SB24_02105.
(6) S-Methyl-5-thio-D-ribose 1-phosphate <=> S-Methyl-5-thio-D-ribulose 1-phosphate (R04420, EC 5.3.1.23). Catalysed by methylthioribose-1-phosphate isomerase: mtnA (SB24_03050).
(7) S-Methyl-5-thio-D-ribulose 1-phosphate <=> 2,3-Diketo-5-methylthiopentyl-1-phosphate. S-Methyl-5-thio-D-ribulose 1-phosphate <=> 2,3-Diketo-5-methylthiopentyl-1-phosphate + H2O (R07392, EC 4.2.1.109). Catalysed by methylthioribulose-1-phosphate dehydratase: mtnB (SB24_03020).
(8) 2,3-Diketo-5-methylthiopentyl-1-phosphate <=> 2-Hydroxy-3-keto-5-methylthiopentenyl-1-phosphate (R07393, EC 5.3.2.5). Catalysed by 2,3-diketo-5-methylthiopentyl-1-phosphate enolase: mtnW (SB24_03030).
(9) 2-Hydroxy-3-keto-5-methylthiopentenyl-1-phosphate <=> 1,2-Dihydroxy-5-(methylthio)pent-1-en-3-one. 2-Hydroxy-3-keto-5-methylthiopentenyl-1-phosphate + H2O <=> 1,2-Dihydroxy-5-(methylthio)pent-1-en-3-one + Orthophosphate (R07394, EC 3.1.3.87). Catalysed by 2-hydroxy-3-keto-5-methylthiopentenyl-1-phosphate phosphatase: mtnX (SB24_03025).
(10) 1,2-Dihydroxy-5-(methylthio)pent-1-en-3-one <=> 4-Methylthio-2-oxobutanoic acid. 1,2-Dihydroxy-5-(methylthio)pent-1-en-3-one + Oxygen <=> 4-Methylthio-2-oxobutanoic acid + Formate (R07364, EC 1.13.11.54). Catalysed by 1,2-dihydroxy-3-keto-5-methylthiopentene dioxygenase: SB24_03015.
(11) 4-Methylthio-2-oxobutanoic acid => L-Methionine. L-Glutamine + 4-Methylthio-2-oxobutanoic acid <=> 2-Oxoglutaramate + L-Methionine (R12507, EC 2.6.1.117). Catalysed by L-glutamine---4-(methylsulfanyl)-2-oxobutanoate aminotransferase: SB24_03035.

## Glycolysis (Embden-Meyerhof pathway), glucose => pyruvate (module M00001, complete in this genome)
(1) alpha-D-Glucose <=> alpha-D-Glucose 6-phosphate. ATP + alpha-D-Glucose <=> ADP + alpha-D-Glucose 6-phosphate (R01786, EC 2.7.1.2). Catalysed by glucokinase: SB24_17135.
(2) alpha-D-Glucose 6-phosphate <=> D-Fructose 6-phosphate. Reaction R13199 (SB24_14525), as in step 9 of module M00004.
(3) D-Fructose 6-phosphate <=> D-Fructose 1,6-bisphosphate. ATP + D-Fructose 6-phosphate <=> ADP + D-Fructose 1,6-bisphosphate (R00756, EC 2.7.1.11). Catalysed by 6-phosphofructokinase 1: SB24_15550.
(4) D-Fructose 1,6-bisphosphate <=> Glycerone phosphate + D-Glyceraldehyde 3-phosphate (R01068, EC 4.1.2.13). Catalysed by fructose-bisphosphate aldolase, class II: SB24_11560.
(5) Glycerone phosphate <=> D-Glyceraldehyde 3-phosphate. D-Glyceraldehyde 3-phosphate <=> Glycerone phosphate (R01015, EC 5.3.1.1). Catalysed by triosephosphate isomerase (TIM): tpiA (SB24_13110).
(6) D-Glyceraldehyde 3-phosphate <=> 3-Phospho-D-glyceroyl phosphate. D-Glyceraldehyde 3-phosphate + Orthophosphate + NAD+ <=> 3-Phospho-D-glyceroyl phosphate + NADH + H+ (R01061, EC 1.2.1.12, 1.2.1.59). Catalysed by glyceraldehyde 3-phosphate dehydrogenase (phosphorylating): SB24_13095; glyceraldehyde-3-phosphate dehydrogenase (NAD(P)+) (phosphorylating): SB24_15640. Alternatively: D-Glyceraldehyde 3-phosphate + Orthophosphate + NADP+ <=> 3-Phospho-D-glyceroyl phosphate + NADPH + H+ (R01063, EC 1.2.1.59). Catalysed by glyceraldehyde-3-phosphate dehydrogenase (NAD(P)+) (phosphorylating): SB24_15640.
(7) 3-Phospho-D-glyceroyl phosphate <=> 3-Phospho-D-glycerate. ATP + 3-Phospho-D-glycerate <=> ADP + 3-Phospho-D-glyceroyl phosphate (R01512, EC 2.7.2.3). Catalysed by phosphoglycerate kinase: pgk (SB24_13105).
(8) 3-Phospho-D-glycerate <=> 2-Phospho-D-glycerate. 2-Phospho-D-glycerate <=> 3-Phospho-D-glycerate (R01518, EC 5.4.2.12). Catalysed by 2,3-bisphosphoglycerate-independent phosphoglycerate mutase: SB24_13115.
(9) 2-Phospho-D-glycerate <=> Phosphoenolpyruvate. 2-Phospho-D-glycerate <=> Phosphoenolpyruvate + H2O (R00658, EC 4.2.1.11). Catalysed by enolase 1/2/3: eno (SB24_13120).
(10) Phosphoenolpyruvate <=> Pyruvate. ATP + Pyruvate <=> ADP + Phosphoenolpyruvate (R00200, EC 2.7.1.40). Catalysed by pyruvate kinase: SB24_15555.

## Histidine biosynthesis, PRPP => histidine (module M00026, complete in this genome)
(1) 5-Phospho-alpha-D-ribose 1-diphosphate <=> 1-(5-Phospho-D-ribosyl)-ATP. 1-(5-Phospho-D-ribosyl)-ATP + Diphosphate <=> ATP + 5-Phospho-alpha-D-ribose 1-diphosphate (R01071, EC 2.4.2.17). Catalysed by ATP phosphoribosyltransferase: SB24_12665; ATP phosphoribosyltransferase regulatory subunit: SB24_12660.
(2) 1-(5-Phospho-D-ribosyl)-ATP <=> Phosphoribosyl-AMP. 1-(5-Phospho-D-ribosyl)-ATP + H2O <=> Phosphoribosyl-AMP + Diphosphate (R04035, EC 3.6.1.31). Catalysed by phosphoribosyl-AMP cyclohydrolase / phosphoribosyl-ATP pyrophosphohydrolase: SB24_12695.
(3) Phosphoribosyl-AMP <=> 5-(5-Phospho-D-ribosylaminoformimino)-1-(5-phosphoribosyl)-imidazole-4-carboxamide. Phosphoribosyl-AMP + H2O <=> 5-(5-Phospho-D-ribosylaminoformimino)-1-(5-phosphoribosyl)-imidazole-4-carboxamide (R04037, EC 3.5.4.19). Catalysed by phosphoribosyl-AMP cyclohydrolase / phosphoribosyl-ATP pyrophosphohydrolase: SB24_12695.
(4) 5-(5-Phospho-D-ribosylaminoformimino)-1-(5-phosphoribosyl)-imidazole-4-carboxamide <=> N-(5'-Phospho-D-1'-ribulosylformimino)-5-amino-1-(5''-phospho-D-ribosyl)-4-imidazolecarboxamide (R04640, EC 5.3.1.16). Catalysed by phosphoribosylformimino-5-aminoimidazole carboxamide ribotide isomerase: SB24_12685.
(5) N-(5'-Phospho-D-1'-ribulosylformimino)-5-amino-1-(5''-phospho-D-ribosyl)-4-imidazolecarboxamide <=> D-erythro-1-(Imidazol-4-yl)glycerol 3-phosphate. N-(5'-Phospho-D-1'-ribulosylformimino)-5-amino-1-(5''-phospho-D-ribosyl)-4-imidazolecarboxamide + L-Glutamine <=> D-erythro-1-(Imidazol-4-yl)glycerol 3-phosphate + 1-(5'-Phosphoribosyl)-5-amino-4-imidazolecarboxamide + L-Glutamate (R04558, EC 4.3.2.10). Catalysed by imidazole glycerol-phosphate synthase subunit HisF: SB24_12690; imidazole glycerol-phosphate synthase subunit HisH: hisH (SB24_12680).
(6) D-erythro-1-(Imidazol-4-yl)glycerol 3-phosphate <=> 3-(Imidazol-4-yl)-2-oxopropyl phosphate. D-erythro-1-(Imidazol-4-yl)glycerol 3-phosphate <=> 3-(Imidazol-4-yl)-2-oxopropyl phosphate + H2O (R03457, EC 4.2.1.19). Catalysed by imidazoleglycerol-phosphate dehydratase: SB24_12675.
(7) 3-(Imidazol-4-yl)-2-oxopropyl phosphate <=> L-Histidinol phosphate. L-Histidinol phosphate + 2-Oxoglutarate <=> 3-(Imidazol-4-yl)-2-oxopropyl phosphate + L-Glutamate (R03243, EC 2.6.1.9). Catalysed by histidinol-phosphate aminotransferase: SB24_18325.
(8) L-Histidinol phosphate <=> L-Histidinol. L-Histidinol phosphate + H2O <=> L-Histidinol + Orthophosphate (R03013, EC 3.1.3.15). Catalysed by histidinol-phosphatase (PHP family): SB24_15390.
(9) L-Histidinol <=> L-Histidinal. L-Histidinol + NAD+ <=> L-Histidinal + NADH + H+ (R03012, EC 1.1.1.23). Catalysed by histidinol dehydrogenase: SB24_12670.
(10) L-Histidinal <=> L-Histidine. L-Histidinal + H2O + NAD+ <=> L-Histidine + NADH + H+ (R01163, EC 1.1.1.23). Catalysed by histidinol dehydrogenase: SB24_12670.

## Lysine biosynthesis, acetyl-DAP pathway, aspartate => lysine (module M00525, complete in this genome)
(1) L-Aspartate <=> 4-Phospho-L-aspartate. ATP + L-Aspartate <=> ADP + 4-Phospho-L-aspartate (R00480, EC 2.7.2.4). Catalysed by aspartate kinase: SB24_01405, SB24_07795, SB24_15900.
(2) 4-Phospho-L-aspartate <=> L-Aspartate 4-semialdehyde. L-Aspartate 4-semialdehyde + Orthophosphate + NADP+ <=> 4-Phospho-L-aspartate + NADPH + H+ (R02291, EC 1.2.1.11). Catalysed by aspartate-semialdehyde dehydrogenase: SB24_01410.
(3) L-Aspartate 4-semialdehyde <=> (2S,4S)-4-Hydroxy-2,3,4,5-tetrahydrodipicolinate. L-Aspartate 4-semialdehyde + Pyruvate <=> (2S,4S)-4-Hydroxy-2,3,4,5-tetrahydrodipicolinate + H2O (R10147, EC 4.3.3.7). Catalysed by 4-hydroxy-tetrahydrodipicolinate synthase: SB24_01400, SB24_07030.
(4) (2S,4S)-4-Hydroxy-2,3,4,5-tetrahydrodipicolinate <=> 2,3,4,5-Tetrahydrodipicolinate. 2,3,4,5-Tetrahydrodipicolinate + NAD+ + H2O <=> (2S,4S)-4-Hydroxy-2,3,4,5-tetrahydrodipicolinate + NADH + H+ (R04198, EC 1.17.1.8). Catalysed by 4-hydroxy-tetrahydrodipicolinate reductase: SB24_18395. Alternatively: 2,3,4,5-Tetrahydrodipicolinate + NADP+ + H2O <=> (2S,4S)-4-Hydroxy-2,3,4,5-tetrahydrodipicolinate + NADPH + H+ (R04199, EC 1.17.1.8). Catalysed by 4-hydroxy-tetrahydrodipicolinate reductase: SB24_18395.
(5) 2,3,4,5-Tetrahydrodipicolinate <=> N-Acetyl-L-2-amino-6-oxopimelate. 2,3,4,5-Tetrahydrodipicolinate + Acetyl-CoA + H2O <=> N-Acetyl-L-2-amino-6-oxopimelate + CoA (R04364, EC 2.3.1.89). Catalysed by tetrahydrodipicolinate N-acetyltransferase: SB24_02720.
(6) N-Acetyl-L-2-amino-6-oxopimelate <=> N6-Acetyl-LL-2,6-diaminoheptanedioate. N6-Acetyl-LL-2,6-diaminoheptanedioate + 2-Oxoglutarate <=> N-Acetyl-L-2-amino-6-oxopimelate + L-Glutamate (R04467, EC 2.6.1.-). Catalysed by aminotransferase: SB24_02815.
